2_Group2_ENRICHMENT (AuReMe/MeneVal): Propanoate metabolism
Organism: an organism or community that the file does not name
4 reactions and 5 genes.
The model file names no subsystems; reactions are grouped by the subsystem or pathway that their identifiers have in BiGG, VMH, KEGG or MetaCyc, so a group may be only a fragment of its pathway.

reaction | equation | compartment | EC | gene rule | PMID
4.1.99.4-RXN: Putative 1-aminocyclopropane-1-carboxylate deaminase | H2O + 1-aminocyclopropane-1-carboxylate → 2-oxobutanoate + ammonium | cytosol | - | c2333 | -
METHGLYSYN-RXN: Methylglyoxal synthase | glycerone phosphate → phosphate + methylglyoxal | cytosol | - | c1100 | -
PROPANOATECOA-LIGASE-RXN: Propionate--CoA ligase (ADP-forming) | ATP + propanoate + CoA ⇌ ADP + propanoyl-CoA + phosphate | cytosol | - | c3109 | -
PROPIONLACT-RXN: Putative propionate CoA-transferase | propanoyl-CoA + (S)-lactate ⇌ (S)-lactoyl-CoA + propanoate | cytosol | - | (c2089) or (c5024) | -

Genes: c2333, c1100, c3109, c2089, c5024